One subsystem of Lactobacillus salivarius strain An128 (Tjmoutinho/Lactobacillus), a genome-scale metabolic model of Ligilactobacillus salivarius: 18 reactions and 5 genes.
The model file names no subsystems; reactions are grouped by the subsystem or pathway that their identifiers have in BiGG, VMH, KEGG or MetaCyc, so a group may be only a fragment of its pathway.

1. Dodecanoyl-[acyl-carrier protein]:malonyl-CoA C-acyltransferase(decarboxylating, oxoacyl- and enoyl-reducing), EC 1.3.1.9, 2.3.1.86
   NADH + 2 H+ + (2E)-Dodecenoyl-[acp] → NAD + Dodecanoyl-ACP  (cytosol)
   Genes: 1624__SBML_DOTMSBML_DOT__peg_._1796

2. dodecanoyl-[acyl-carrier-protein]:malonyl-[acyl-carrier-protein] C-acyltransferase (decarboxylating), EC 2.3.1.179, 2.3.1.180, 2.3.1.41
   Dodecanoyl-ACP + Malonyl-acyl-carrierprotein- → CO2 + 3-oxotetradecanoyl-acp + ACP  (cytosol)
   Genes: (1624__SBML_DOTMSBML_DOT__peg_._1505 or 1624__SBML_DOTMSBML_DOT__peg_._1786) and 1624__SBML_DOTMSBML_DOT__peg_._1790

3. [Acyl-carrier-protein] acetyltransferase
   CoA + H+ + hexadecanoyl-acp ⇌ Palmitoyl-CoA + ACP  (cytosol)
   Genes: 1624__SBML_DOTMSBML_DOT__peg_._1788

4. Malonyl-CoA:[acyl-carrier-protein] S-malonyltransferase, EC 2.3.1.39, 2.3.1.85, 2.3.1.86
   H+ + Malonyl-CoA + ACP ⇌ CoA + Malonyl-acyl-carrierprotein-  (cytosol)
   Genes: 1624__SBML_DOTMSBML_DOT__peg_._1788

5. butyryl-[acyl-carrier protein]:malonyl-[acyl-carrier-protein] C-acyltransferase (decarboxylating), EC 2.3.1.179, 2.3.1.180, 2.3.1.41
   Butyryl-ACP + Malonyl-acyl-carrierprotein- → CO2 + 3-Oxohexanoyl-[acp] + ACP  (cytosol)
   Genes: (1624__SBML_DOTMSBML_DOT__peg_._1505 or 1624__SBML_DOTMSBML_DOT__peg_._1786) and 1624__SBML_DOTMSBML_DOT__peg_._1790

6. acetyl-CoA:[acyl-carrier-protein] S-acetyltransferase, EC 2.3.1.179, 2.3.1.180, 2.3.1.38
   Acetyl-CoA + ACP ⇌ CoA + Acetyl-ACP  (cytosol)
   Genes: (1624__SBML_DOTMSBML_DOT__peg_._1505 or 1624__SBML_DOTMSBML_DOT__peg_._1786) and 1624__SBML_DOTMSBML_DOT__peg_._1790

7. Acyl-[acyl-carrier-protein]:malonyl-[acyl-carrier-protein] C-acyltransferase (decarboxylating), EC 2.3.1.179, 2.3.1.180, 2.3.1.41
   Malonyl-acyl-carrierprotein- + Acetyl-ACP → CO2 + Acetoacetyl-ACP + ACP  (cytosol)
   Genes: (1624__SBML_DOTMSBML_DOT__peg_._1505 or 1624__SBML_DOTMSBML_DOT__peg_._1786) and 1624__SBML_DOTMSBML_DOT__peg_._1790

8. hexanoyl-[acyl-carrier protein]:malonyl-[acyl-carrier-protein] C-acyltransferase (decarboxylating), EC 2.3.1.179, 2.3.1.180, 2.3.1.41
   H+ + Hexanoyl-ACP + Malonyl-acyl-carrierprotein- → CO2 + 3-oxooctanoyl-acp + ACP  (cytosol)
   Genes: (1624__SBML_DOTMSBML_DOT__peg_._1505 or 1624__SBML_DOTMSBML_DOT__peg_._1786) and 1624__SBML_DOTMSBML_DOT__peg_._1790

9. Decanoyl-[acyl-carrier protein]:malonyl-[acyl-carrier-protein] C-acyltransferase (decarboxylating), EC 2.3.1.179, 2.3.1.180, 2.3.1.41
   Decanoyl-ACP + Malonyl-acyl-carrierprotein- → CO2 + 3-oxododecanoyl-acp + ACP  (cytosol)
   Genes: (1624__SBML_DOTMSBML_DOT__peg_._1505 or 1624__SBML_DOTMSBML_DOT__peg_._1786) and 1624__SBML_DOTMSBML_DOT__peg_._1790

10. Tetradecanoyl-[acyl-carrier protein]:malonyl-[acyl-carrier-protein] C-acyltransferase (decarboxylating), EC 2.3.1.179, 2.3.1.180, 2.3.1.41
   Myristoyl-ACP + Malonyl-acyl-carrierprotein- → CO2 + 3-oxohexadecanoyl-acp + ACP  (cytosol)
   Genes: (1624__SBML_DOTMSBML_DOT__peg_._1505 or 1624__SBML_DOTMSBML_DOT__peg_._1786) and 1624__SBML_DOTMSBML_DOT__peg_._1790

11. Octanoyl-[acyl-carrier protein]:malonyl-[acyl-carrier-protein] C-acyltransferase (decarboxylating), EC 2.3.1.179, 2.3.1.180, 2.3.1.41
   Octanoyl-ACP + Malonyl-acyl-carrierprotein- → CO2 + 3-oxodecanoyl-acp + ACP  (cytosol)
   Genes: (1624__SBML_DOTMSBML_DOT__peg_._1505 or 1624__SBML_DOTMSBML_DOT__peg_._1786) and 1624__SBML_DOTMSBML_DOT__peg_._1790

12. Decanoyl-[acyl-carrier protein]:malonyl-CoA C-acyltransferase(decarboxylating, oxoacyl- and enoyl-reducing), EC 1.3.1.9, 2.3.1.86
   NADH + 2 H+ + (2E)-Decenoyl-[acp] → NAD + Decanoyl-ACP  (cytosol)
   Genes: 1624__SBML_DOTMSBML_DOT__peg_._1796

13. Butyryl-[acyl-carrier protein]:malonyl-CoA C-acyltransferase(decarboxylating, oxoacyl- and enoyl-reducing), EC 1.3.1.9, 2.3.1.86
   NADH + 2 H+ + But-2-enoyl-[acyl-carrier protein] → NAD + Butyryl-ACP  (cytosol)
   Genes: 1624__SBML_DOTMSBML_DOT__peg_._1796

14. rxn07579, EC 1.3.1.-, 1.3.1.9
   NADH + H+ + (2E)-Octadecenoyl-[acp] ⇌ NAD + Stearoyl-[acyl-carrier protein]  (cytosol)
   Genes: 1624__SBML_DOTMSBML_DOT__peg_._1796

15. Octanoyl-[acyl-carrier protein]:malonyl-CoA C-acyltransferase(decarboxylating, oxoacyl- and enoyl-reducing), EC 1.3.1.9, 2.3.1.86
   NADH + H+ + (2E)-Octenoyl-[acp] → NAD + Octanoyl-ACP  (cytosol)
   Genes: 1624__SBML_DOTMSBML_DOT__peg_._1796

16. Hexadecanoyl-[acyl-carrier protein]:malonyl-CoA C-acyltransferase(decarboxylating, oxoacyl- and enoyl-reducing), EC 1.3.1.9, 2.3.1.86
   NADH + H+ + (2E)-Hexadecenoyl-[acp] → NAD + hexadecanoyl-acp  (cytosol)
   Genes: 1624__SBML_DOTMSBML_DOT__peg_._1796

17. Tetradecanoyl-[acyl-carrier protein]:malonyl-CoA C-acyltransferase(decarboxylating, oxoacyl- and enoyl-reducing), EC 1.3.1.9, 2.3.1.86
   NADH + 2 H+ + (2E)-Tetradecenoyl-[acp] → NAD + Myristoyl-ACP  (cytosol)
   Genes: 1624__SBML_DOTMSBML_DOT__peg_._1796

18. Hexanoyl-[acyl-carrier protein]:malonyl-CoA C-acyltransferase(decarboxylating, oxoacyl- and enoyl-reducing), EC 1.3.1.9, 2.3.1.86
   NADH + H+ + (2E)-Hexenoyl-[acp] → NAD + Hexanoyl-ACP  (cytosol)
   Genes: 1624__SBML_DOTMSBML_DOT__peg_._1796

Genes: 1624__SBML_DOTMSBML_DOT__peg_._1505, 1624__SBML_DOTMSBML_DOT__peg_._1786, 1624__SBML_DOTMSBML_DOT__peg_._1790, 1624__SBML_DOTMSBML_DOT__peg_._1796, 1624__SBML_DOTMSBML_DOT__peg_._1788

Subsystem: Fatty acid biosynthesis